One subsystem of AGORA2 Escherichia coli TA124, a genome-scale metabolic model of Escherichia coli TA124, version 2.01: 77 reactions and 48 genes.

- 2,3-cyclic UMP(1-) + Water -> 3-UMP(2-) + proton in the cytosol. 2,3-Cyclic UMP 3-nucleotidohydrolase (EC 3.1.4.16), encoded by ESRG_RS02235.
- 2,3-Cyclic CMP + Water -> 3-cmp + proton in the cytosol. 2,3-Cyclic CMP 3-nucleotidohydrolase (EC 3.1.4.16), encoded by ESRG_RS02235.
- 2,3-Cyclic AMP + Water -> 3-AMP(2-) + proton in the cytosol. 2,3-Cyclic AMP 3-nucleotidohydrolase (EC 3.1.4.16), encoded by ESRG_RS02235.
- 2,3-Cyclic GMP + Water -> 3-GMP + proton in the cytosol. 2,3-Cyclic GMP 3-nucleotidohydrolase (EC 3.1.4.16), encoded by ESRG_RS02235.
- AMP + ATP <-> 2 ADP in the cytosol. Adenylate Kinase (EC 2.7.4.3), encoded by 656435.3.3224_17.peg.
- AMP + triphosphate(5-) <-> ADP + Diphosphate in the cytosol. adenylate kinase (Inorganic triphosphate) (EC 2.7.4.3), encoded by ESRG_RS07235.
- AMP + GTP <-> ADP + GDP in the cytosol. Adentylate Kinase (GTP) (EC 2.7.4.10, 2.7.4.4), encoded by 656435.3.3224_17.peg.
- ATP -> 3,5-cyclic AMP(1-) + Diphosphate in the cytosol. Adenylate Cyclase (EC 4.6.1.1), encoded by (ESRG_RS02975 or ESRG_RS21360) or (ESRG_RS02975 or ESRG_RS21360).
- ADPribose + Water -> AMP + 2 proton + alpha-D-Ribose 5-phosphate in the cytosol. ADPribose Diphosphatase (EC 3.6.1.13), encoded by ESRG_RS21270.
- AMP + Water -> Adenine + alpha-D-Ribose 5-phosphate in the cytosol. AMP nucleosidase (EC 3.2.2.4), encoded by ESRG_RS14395.
- Adenine + Water + proton -> Hypoxanthine + Ammonium in the cytosol. adenine deaminase (EC 3.5.4.2), encoded by ESRG_RS03695.
- Water + Hypoxanthine + Nicotinamide adenine dinucleotide -> proton + Nicotinamide adenine dinucleotide - reduced + Xanthine in the cytosol. hypoxanthine dehydrogenase (EC 1.17.1.4), encoded by ESRG_RS04495 or ESRG_RS20305 or ESRG_RS20310 or ESRG_RS20315.
- hydrogenphosphate + xanthosine <-> alpha-D-Ribose 1-phosphate + Xanthine in the cytosol. Purine-Nucleoside Phosphorylase (Xanthosine) (EC 2.4.2.-, 2.4.2.1), encoded by ESRG_RS14970 or ESRG_RS11500.
- Adenosine + hydrogenphosphate <-> Adenine + alpha-D-Ribose 1-phosphate in the cytosol. Purine-Nucleoside Phosphorylase (Adenosine) (EC 2.4.2.1), encoded by ESRG_RS14970 or ESRG_RS11500.
- P(1),P(4)-bis(5-adenosyl) tetraphosphate(4-) + Water -> 2 ADP + 2 proton in the cytosol. Ap4A hydrolase (EC 3.6.1.41), encoded by ESRG_RS15335.
- Water + adenosine 3,5-bismonophosphate(4-) -> AMP + hydrogenphosphate in the cytosol. 3, 5-Bisphosphate Nucleotidase (EC 3.1.3.7, 3.1.3.97), encoded by ESRG_RS02230.
- ATP + Cytidine -> ADP + CMP + proton in the cytosol. ATPcytidine 5-Phosphotransferase (EC 2.7.1.213, 2.7.1.48), encoded by ESRG_RS14040.
- Cytidine + GTP -> CMP + GDP + proton in the cytosol. cytidine kinase (GTP) (EC 2.7.1.213, 2.7.1.48), encoded by ESRG_RS14040.
- ATP + CMP <-> ADP + CDP in the cytosol. Cytidylate Kinase (CMP) (EC 2.7.4.14, 2.7.4.25), encoded by ESRG_RS17695.
- AMP + CTP <-> ADP + CDP in the cytosol. adenylate kinase (CTP), encoded by 656435.3.3224_17.peg.
- ATP + CDP <-> ADP + CTP in the cytosol. Nucleoside-Diphosphate Kinase (ATP:CDP) (EC 2.7.4.6), encoded by ESRG_RS12040.
- CTP + Water + proton -> Ammonium + UTP in the cytosol. dCTP deaminase (EC 3.5.4.13), encoded by ESRG_RS14045.
- ATP + Ammonium + UTP -> ADP + CTP + 2 proton + hydrogenphosphate in the cytosol. CTP Synthase (NH3) (EC 6.3.4.2), encoded by ESRG_RS19850.
- CTP + Reduced thioredoxin -> dCTP + Water + Oxidized thioredoxin in the cytosol. ribonucleoside-triphosphate reductase (CTP) (EC 1.17.4.2), encoded by ESRG_RS02120.
- AMP + dCTP <-> ADP + dCDP in the cytosol. adenylate kinase (dCTP), encoded by 656435.3.3224_17.peg.
- ATP + dCMP <-> ADP + dCDP in the cytosol. Cytidylate Kinase (dCMP) (EC 2.7.4.13, 2.7.4.14, 2.7.4.25), encoded by ESRG_RS17695.
- ATP + dCDP <-> ADP + dCTP in the cytosol. Nucleoside-Diphosphate Kinase (ATP:dCDP) (EC 2.7.4.6), encoded by ESRG_RS12040.
- dCTP + Water + proton -> dUTP + Ammonium in the cytosol. dCTP deaminase (EC 3.5.4.13), encoded by ESRG_RS14045.
- AMP + dUTP <-> ADP + dUDP in the cytosol. adenylate kinase (dUTP), encoded by 656435.3.3224_17.peg.
- ATP + dUDP <-> ADP + dUTP in the cytosol. Nucleoside-Diphosphate Kinase (ATP:dUDP) (EC 2.7.4.6), encoded by ESRG_RS12040.
- Cytidine + UTP -> CMP + proton + UDP in the cytosol. UTPcytidine 5-phosphotransferase (EC 2.7.1.48), encoded by ESRG_RS14040.
- ATP + UDP <-> ADP + UTP in the cytosol. Nucleoside-Diphosphate Kinase (ATP:UDP) (EC 2.7.4.6), encoded by 656435.3.2210_16.peg.
- Reduced thioredoxin + UTP -> dUTP + Water + Oxidized thioredoxin in the cytosol. ribonucleoside-triphosphate reductase (UTP) (EC 1.17.4.2), encoded by ESRG_RS02120.
- AMP + UTP <-> ADP + UDP in the cytosol. Uridine triphosphate:AMP phosphotransferase (EC 2.7.4.10), encoded by 656435.3.3224_17.peg.
- CDP + Reduced thioredoxin -> dCDP + Water + Oxidized thioredoxin in the cytosol. Ribonucleoside-Diphosphate Reductase (CDP) (EC 1.17.4.1), encoded by ESRG_RS00995 or (ESRG_RS19380 and ESRG_RS19370 and ESRG_RS19375) or ESRG_RS01000.
- ATP + dGMP <-> ADP + dGDP in the cytosol. Deoxyguanylate Kinase (dGMP:ATP) (EC 2.7.4.12, 2.7.4.13, 2.7.4.8), encoded by ESRG_RS02480 or ESRG_RS12845.
- AMP + dGTP <-> ADP + dGDP in the cytosol. adenylate kinase (dGTP), encoded by 656435.3.3224_17.peg.
- ATP + dGDP <-> ADP + dGTP in the cytosol. Nucleoside-Diphosphate Kinase (ATP:dGDP) (EC 2.7.4.6), encoded by ESRG_RS12040.
- ATP + Deoxyuridine -> ADP + dUMP + proton in the cytosol. Deoxyuridine Kinase (ATP:Deoxyuridine) (EC 2.7.1.145, 2.7.1.21), encoded by ESRG_RS05295.
- dUMP + 5,10-Methylenetetrahydrofolate -> 7,8-Dihydrofolate + dTMP in the cytosol. Thymidylate Synthase (EC 2.1.1.45), encoded by 656435.3.490_20.peg.
- ATP + dTMP -> ADP + dTDP in the cytosol. DTMP Kinase (EC 2.7.4.12, 2.7.4.13, 2.7.4.9), encoded by ESRG_RS16635.
- AMP + dTTP <-> ADP + dTDP in the cytosol. adenylate kinase (dTTP), encoded by 656435.3.3224_17.peg.
- ATP + dTDP <-> ADP + dTTP in the cytosol. Nucleoside-Diphosphate Kinase (ATP:dTDP) (EC 2.7.4.6), encoded by ESRG_RS12040.
- Deoxyuridine + hydrogenphosphate <-> 2-Deoxy-D-ribose 1-phosphate + uracil in the cytosol. Deoxyuridine Phosphorylase (EC 2.4.2.1, 2.4.2.2, 2.4.2.3, 2.4.2.4), encoded by ESRG_RS14970.
- Guanosine 3-diphosphate 5-triphosphate + Water -> proton + hydrogenphosphate + Guanosine 3,5-bis(diphosphate) in the cytosol. guanosine-5-triphosphate,3-diphosphate diphosphatase (EC 3.6.1.40), encoded by ESRG_RS02840.
- Water + Guanosine 3,5-bis(diphosphate) -> GDP + Diphosphate in the cytosol. guanosine-3,5-bis(diphosphate) 3-diphosphatase (EC 3.1.7.2), encoded by ESRG_RS19860 or ESRG_RS02470.
- Water + Inosine -> Hypoxanthine + D-ribose in the cytosol. Inosine hydrolase (EC 3.2.2.8), encoded by ESRG_RS15230 or ESRG_RS13610.
- ATP + GDP <-> ADP + GTP in the cytosol. Nucleoside-Diphosphate Kinase (ATP:GDP) (EC 2.7.4.6), encoded by ESRG_RS12040.
- dAMP(2-) + Water -> 2-deoxyadenosine + hydrogenphosphate in the cytosol. 5-Nucleotidase (dAMP) (EC 3.1.3.5, 3.1.3.89), encoded by ESRG_RS07205.
- 2-deoxyadenosine + Water + proton -> Deoxyinosine + Ammonium in the cytosol. Deoxyadenosine Deaminase (EC 3.5.4.4), encoded by ESRG_RS10260.
- AMP + Water -> Adenosine + hydrogenphosphate in the cytosol. 5-Nucleotidase (AMP) (EC 3.1.3.5), encoded by ESRG_RS07205.
- dGMP + Water -> Deoxyguanosine + hydrogenphosphate in the cytosol. 5-Nucleotidase (dGMP) (EC 3.1.3.5, 3.1.3.89), encoded by ESRG_RS07205.
- ADP + Reduced thioredoxin -> dADP + Water + Oxidized thioredoxin in the cytosol. Ribonucleoside-Diphosphate Reductase (ADP) (EC 1.17.4.1), encoded by ESRG_RS00995 or (ESRG_RS19370 and ESRG_RS19375 and ESRG_RS19380) or ESRG_RS01000.
- AMP + dATP <-> ADP + dADP in the cytosol. adenylate kinase (dATP), encoded by 656435.3.3224_17.peg.
- dATP + GMP <-> dADP + GDP in the cytosol. guanylate kinase (GMPdATP) (EC 2.7.4.8), encoded by ESRG_RS02480 or ESRG_RS12845.
- ATP + dADP <-> ADP + dATP in the cytosol. Nucleoside-Diphosphate Kinase (ATP:dADP) (EC 2.7.4.6), encoded by ESRG_RS12040.
- ATP + dAMP(2-) <-> ADP + dADP in the cytosol. ATP:AMP Phosphotransferase Ec:2.7.4.11, encoded by ESRG_RS07235.
- GDP + Reduced thioredoxin -> dGDP + Water + Oxidized thioredoxin in the cytosol. Ribonucleoside-Diphosphate Reductase (GDP) (EC 1.17.4.1), encoded by ESRG_RS00995 or (ESRG_RS19375 and ESRG_RS19370 and ESRG_RS19380) or ESRG_RS01000.
- Reduced thioredoxin + UDP -> dUDP + Water + Oxidized thioredoxin in the cytosol. Ribonucleoside-Diphosphate Reductase (UDP) (EC 1.17.4.1), encoded by ESRG_RS00995 or (ESRG_RS19370 and ESRG_RS19375 and ESRG_RS19380) or ESRG_RS01000.
- ATP + Reduced thioredoxin -> dATP + Water + Oxidized thioredoxin in the cytosol. ribonucleoside-triphosphate reductase (ATP) (EC 1.17.4.2), encoded by ESRG_RS02120.
- GTP + Reduced thioredoxin -> dGTP + Water + Oxidized thioredoxin in the cytosol. ribonucleoside-triphosphate reductase (GTP) (EC 1.17.4.2), encoded by ESRG_RS02120.
- ATP + proton + sulfate -> 5-adenylyl sulfate(2-) + Diphosphate in the cytosol. Sulfate Adenylyltransferase (EC 2.7.7.4), encoded by 656435.3.557_10.peg or 656435.3.558_9.peg.
- 5-adenylyl sulfate(2-) + ATP -> ADP + proton + Phosphoadenosine phosphosulfate in the cytosol. Adenylyl-Sulfate Kinase (EC 2.7.1.25), encoded by 656435.3.559.peg.
- ATP + Thymidine -> ADP + dTMP + proton in the cytosol. Thymidine Kinase (ATP:Thymidine) (EC 2.7.1.145, 2.7.1.21), encoded by ESRG_RS05295.
- ATP + UMP <-> ADP + UDP in the cytosol. UMP Kinase (EC 2.7.4.14, 2.7.4.22, 2.7.4.4), no gene assigned.
- L-aspartate + GTP + IMP -> N6-(1,2-Dicarboxyethyl)-AMP + GDP + 2 proton + hydrogenphosphate in the cytosol. Adenylosuccinate Synthase (EC 6.3.4.4), encoded by 656435.3.1956.peg.
- Cytidine + ITP(3-) -> CMP + proton + IDP(3-) in the cytosol. ITPcytidine 5-phosphotransferase (EC 2.7.4.14), encoded by ESRG_RS17695.
- ATP + IDP(3-) <-> ADP + ITP(3-) in the cytosol. Nucleoside-Diphosphate Kinase (ATP:IDP) (EC 2.7.4.6), encoded by ESRG_RS12040.
- ATP + GMP <-> ADP + GDP in the cytosol. Guanylate Kinase (GMP:ATP) (EC 2.7.4.8), encoded by ESRG_RS02480 or ESRG_RS12845.
- GMP + 2 proton + Nicotinamide adenine dinucleotide phosphate - reduced -> IMP + Nicotinamide adenine dinucleotide phosphate + Ammonium in the cytosol. GMP Reductase (EC 1.7.1.7), encoded by 656435.3.1432.peg.
- Water + IMP + Nicotinamide adenine dinucleotide -> proton + Nicotinamide adenine dinucleotide - reduced + Xanthosine 5-phosphate in the cytosol. IMP Dehydrogenase (EC 1.1.1.205), encoded by 656435.3.2225_19.peg.
- ATP + L-glutamine + Water + Xanthosine 5-phosphate -> AMP + L-glutamate + GMP + 2 proton + Diphosphate in the cytosol. GMP Synthase (EC 6.3.5.2), encoded by 656435.3.2224_17.peg.
- GMP + Water -> Guanosine + hydrogenphosphate in the cytosol. 5-Nucleotidase (GMP) (EC 3.1.3.5), encoded by ESRG_RS07205.
- Guanosine + Water -> Guanine + D-ribose in the cytosol. Guanosine ribohydrolase (EC 3.2.2.1), encoded by ESRG_RS15230 or ESRG_RS13610.
- ATP + Guanosine -> ADP + GMP + proton in the cytosol. guanosine kinase (EC 2.7.1.73), encoded by ESRG_RS07220.
- Water + Xanthosine 5-phosphate -> hydrogenphosphate + xanthosine in the cytosol. 5-Nucleotidase (XMP) (EC 3.1.3.5), encoded by ESRG_RS07205.
- Water + xanthosine -> D-ribose + Xanthine in the cytosol. Xanthosine hydrolase (EC 3.2.2.8), encoded by ESRG_RS15230 or ESRG_RS13610.

Genes: ESRG_RS02235, ESRG_RS03695, 656435.3.3224_17.peg, ESRG_RS07235, ESRG_RS02975, ESRG_RS21360, ESRG_RS21270, 656435.3.559.peg, 656435.3.1956.peg, ESRG_RS14395, ESRG_RS15335, ESRG_RS02230, ESRG_RS19850, ESRG_RS14040, ESRG_RS17695, ESRG_RS10260, ESRG_RS14045, ESRG_RS02480, ESRG_RS12845, ESRG_RS16635, ESRG_RS05295, ESRG_RS14970, 656435.3.1432.peg, 656435.3.2224_17.peg, ESRG_RS15230, ESRG_RS13610, ESRG_RS07220, ESRG_RS02840, ESRG_RS04495, ESRG_RS20305, ESRG_RS20310, ESRG_RS20315, 656435.3.2225_19.peg, ESRG_RS12040, 656435.3.2210_16.peg, ESRG_RS07205, ESRG_RS19860, ESRG_RS02470, ESRG_RS11500, ESRG_RS00995, ESRG_RS19370, ESRG_RS19375, ESRG_RS19380, ESRG_RS01000, ESRG_RS02120, 656435.3.557_10.peg, 656435.3.558_9.peg, 656435.3.490_20.peg

Subsystem: Nucleotide interconversion